filtered-Reactions.tbl (DriesClose/Validation-PaRMMoSaHN): Entner-Doudoroff pathway II (non-phosphorylative)
Organism: an organism or community that the file does not name
14 reactions and 13 genes.

1. 2-phospho-D-glycerate hydro-lyase (phosphoenolpyruvate-forming) (rxn00459_c0), EC 4.2.1.11
   2-Phospho-D-glycerate <=> H2O + Phosphoenolpyruvate  (cytosol)
   Genes: OCPOBL_03835
   KEGG R00658; MetaNetX MNXR97932

2. ATP:pyruvate 2-O-phosphotransferase (rxn00148_c0), EC 2.7.1.40
   H+ + ADP + Phosphoenolpyruvate => Pyruvate + ATP  (cytosol)
   Genes: OCPOBL_28815
   KEGG R00200; MetaNetX MNXR103371

3. pyruvate ferredoxin oxidoreductase (rxn05938_c0), EC 1.2.7.1, 1.2.7.2
   CO2 + H+ + Acetyl-CoA + 2 Reducedferredoxin <=> Pyruvate + CoA + 2 Oxidizedferredoxin  (cytosol)
   Genes: OCPOBL_25175

4. PDH2 (rxn10951_c0), EC 1.2.7.1, 1.2.7.2
   Pyruvate + 2 H+ + CoA + FMN => CO2 + Acetyl-CoA + FMNH2  (cytosol)
   Genes: OCPOBL_25175

5. 2-oxobutanoate:ferredoxin 2-oxidoreductase (CoA-propionylating) (rxn05940_c0), EC 1.2.7.1, 1.2.7.2
   CoA + 2-Oxobutyrate + 2 Oxidizedferredoxin => CO2 + H+ + Propionyl-CoA + 2 Reducedferredoxin  (cytosol)
   Genes: (OCPOBL_00450 or OCPOBL_19105 or OCPOBL_28265) and (OCPOBL_00455 or OCPOBL_19100 or OCPOBL_28270) and (OCPOBL_03960 or OCPOBL_26950) and OCPOBL_25175

6. GTP:pyruvate 2-O-phosphotransferase (rxn00304_c0), EC 2.7.1.40
   H+ + Phosphoenolpyruvate + GDP => Pyruvate + GTP  (cytosol)
   Genes: OCPOBL_28815
   KEGG R00430; MetaNetX MNXR100460

7. CTP:pyruvate 2-O-phosphotransferase (rxn00411_c0), EC 2.7.1.40
   H+ + Phosphoenolpyruvate + CDP => Pyruvate + CTP  (cytosol)
   Genes: OCPOBL_28815
   KEGG R00572; MetaNetX MNXR103373

8. UTP:pyruvate 2-O-phosphotransferase (rxn00460_c0), EC 2.7.1.40
   H+ + UDP + Phosphoenolpyruvate => Pyruvate + UTP  (cytosol)
   Genes: OCPOBL_28815
   KEGG R00659; MetaNetX MNXR103372

9. ITP:pyruvate 2-O-phosphotransferase (rxn00517_c0), EC 2.7.1.40
   H+ + Phosphoenolpyruvate + IDP => Pyruvate + ITP  (cytosol)
   Genes: OCPOBL_28815
   KEGG R00724; MetaNetX MNXR103374

10. dATP:pyruvate 2-O-phosphotransferase (rxn00840_c0), EC 2.7.1.40
   H+ + Phosphoenolpyruvate + dADP => Pyruvate + dATP  (cytosol)
   Genes: OCPOBL_28815
   KEGG R01138; MetaNetX MNXR97145

11. dGTP:pyruvate 2-O-phosphotransferase (rxn01354_c0), EC 2.7.1.40
   H+ + Phosphoenolpyruvate + dGDP => Pyruvate + dGTP  (cytosol)
   Genes: OCPOBL_28815
   KEGG R01858; MetaNetX MNXR95613

12. NTP:pyruvate O2-phosphotransferase (rxn01667_c0), EC 2.7.1.40
   H+ + Phosphoenolpyruvate + NDP => Pyruvate + NTP  (cytosol)
   Genes: OCPOBL_28815
   KEGG R02320; MetaNetX MNXR107441

13. D-gluconate hydro-lyase (2-dehydro-3-deoxy-D-gluconate-forming) (rxn01121_c0), EC 4.2.1.140, 4.2.1.39
   GLCN => H2O + 2-keto-3-deoxygluconate  (cytosol)
   Genes: OCPOBL_03230 or OCPOBL_10540
   MetaNetX MNXR107047

14. 3-Phospho-D-erythronate hydro-lyase (rxn02936_c0), EC 4.2.1.11
   3-Phospho-D-erythronate <=> H2O + Phosphoenol-4-deoxy-3-tetrulosonate  (cytosol)
   Genes: OCPOBL_03835
   KEGG R04206; MetaNetX MNXR108733